Pathway: Pantothenate and CoA biosynthesis - Edwardsiella sp. EA181011
KEGG pathway edw00770
Organism: Edwardsiella sp. EA181011 (Prokaryotes > Bacteria > Enterobacteria > Edwardsiella)
Projected from a reference pathway through KEGG orthologs, so not all of it need apply to this organism.
Only part of this genome's gene assignments is listed here.
Class: Metabolism > Metabolism of cofactors and vitamins

Pantothenate biosynthesis, valine/L-aspartate => pantothenate (module M00119, complete in this genome):
Step 1: L-Valine <=> 3-Methyl-2-oxobutanoic acid. L-Valine + 2-Oxoglutarate <=> 3-Methyl-2-oxobutanoic acid + L-Glutamate (R01214, EC 2.6.1.42). Catalysed by branched-chain amino acid aminotransferase: QY76_02405.
Step 2: 3-Methyl-2-oxobutanoic acid => 2-Dehydropantoate. 5,10-Methylenetetrahydrofolate + 3-Methyl-2-oxobutanoic acid + H2O <=> Tetrahydrofolate + 2-Dehydropantoate (R01226, EC 2.1.2.11). Catalysed by 3-methyl-2-oxobutanoate hydroxymethyltransferase: panB (QY76_16870).
Step 3: 2-Dehydropantoate <=> (R)-Pantoate. (R)-Pantoate + NADP+ <=> 2-Dehydropantoate + NADPH + H+ (R02472, EC 1.1.1.169). Catalysed by 2-dehydropantoate 2-reductase: QY76_15260.
Step 4: New starting compound: L-Aspartate => beta-Alanine. L-Aspartate <=> beta-Alanine + CO2 (R00489, EC 4.1.1.11). Catalysed by aspartate 1-decarboxylase: QY76_16880.
Step 5: (R)-Pantoate + beta-Alanine => Pantothenate. ATP + (R)-Pantoate + beta-Alanine <=> AMP + Diphosphate + Pantothenate (R02473, EC 6.3.2.1). Catalysed by pantoate--beta-alanine ligase: panC (QY76_16875).

Coenzyme A biosynthesis, pantothenate => CoA (module M00120, complete in this genome):
Step 1: Pantothenate => D-4'-Phosphopantothenate. ATP + Pantothenate <=> ADP + D-4'-Phosphopantothenate (R03018, EC 2.7.1.33). Catalysed by type I pantothenate kinase: QY76_01995.
Step 2: D-4'-Phosphopantothenate => (R)-4'-Phosphopantothenoyl-L-cysteine. CTP + D-4'-Phosphopantothenate + L-Cysteine <=> CMP + Diphosphate + (R)-4'-Phosphopantothenoyl-L-cysteine (R04231, EC 6.3.2.5). Catalysed by phosphopantothenoylcysteine decarboxylase / phosphopantothenate---cysteine ligase: QY76_02525.
Step 3: (R)-4'-Phosphopantothenoyl-L-cysteine => Pantetheine 4'-phosphate. (R)-4'-Phosphopantothenoyl-L-cysteine <=> Pantetheine 4'-phosphate + CO2 (R03269, EC 4.1.1.36). Catalysed by phosphopantothenoylcysteine decarboxylase / phosphopantothenate---cysteine ligase: QY76_02525.
Step 4: Pantetheine 4'-phosphate <=> Dephospho-CoA. ATP + Pantetheine 4'-phosphate <=> Diphosphate + Dephospho-CoA (R03035, EC 2.7.7.3). Catalysed by pantetheine-phosphate adenylyltransferase: coaD (QY76_02500).
Step 5: Dephospho-CoA => CoA. ATP + Dephospho-CoA <=> ADP + CoA (R00130, EC 2.7.1.24). Catalysed by dephospho-CoA kinase: coaE (QY76_17035).

Further reactions:
- Pantetheine 4'-phosphate <=> Dephospho-CoA. Dephospho-CoA + H2O <=> Pantetheine 4'-phosphate + AMP (R03036, EC 3.6.1.9). Catalysed by nucleoside triphosphate diphosphatase: mazG (QY76_06945).
- CoA + Apo-[acyl-carrier protein] => Acyl-carrier protein + Adenosine 3',5'-bisphosphate. CoA + Apo-[acyl-carrier protein] <=> Adenosine 3',5'-bisphosphate + Acyl-carrier protein (R01625, EC 2.7.8.7). Catalysed by holo-[acyl-carrier protein] synthase: acpS (QY76_06925); enterobactin synthetase component D / holo-[acyl-carrier protein] synthase: QY76_10140.
- Acyl-carrier protein => Pantetheine 4'-phosphate + Apo-[acyl-carrier protein]. Acyl-carrier protein + H2O <=> Pantetheine 4'-phosphate + Apo-[acyl-carrier protein] (R01623, EC 3.1.4.14). Catalysed by acyl carrier protein phosphodiesterase: QY76_15405.
- Pyruvate => (S)-2-Acetolactate. (S)-2-Acetolactate + CO2 <=> 2 Pyruvate (R00226, EC 2.2.1.6). Catalysed by acetolactate synthase I/II/III large subunit: QY76_02415, QY76_17160; acetolactate synthase I/III small subunit: ilvH (QY76_17155); acetolactate synthase II small subunit: ilvM (QY76_02410).
- (S)-2-Acetolactate => (R)-2,3-Dihydroxy-3-methylbutanoate. (R)-2,3-Dihydroxy-3-methylbutanoate + NADP+ <=> (S)-2-Acetolactate + NADPH + H+ (R04439, EC 1.1.1.86). Catalysed by ketol-acid reductoisomerase: QY76_02385.
- (R)-2,3-Dihydroxy-3-methylbutanoate => 3-Methyl-2-oxobutanoic acid. (R)-2,3-Dihydroxy-3-methylbutanoate <=> 3-Methyl-2-oxobutanoic acid + H2O (R04441, EC 4.2.1.9). Catalysed by dihydroxy-acid dehydratase: QY76_02400.
- 5,6-Dihydrouracil => 3-Ureidopropionate. 5,6-Dihydrouracil + H2O <=> 3-Ureidopropionate (R02269, EC 3.5.2.2). Catalysed by dihydropyrimidinase: QY76_04640.
- Pantetheine => Pantetheine 4'-phosphate. ATP + Pantetheine <=> ADP + Pantetheine 4'-phosphate (R02971, EC 2.7.1.33). Catalysed by type I pantothenate kinase: QY76_01995.
- N-((R)-Pantothenoyl)-L-cysteine => (R)-4'-Phosphopantothenoyl-L-cysteine. ATP + N-((R)-Pantothenoyl)-L-cysteine <=> ADP + (R)-4'-Phosphopantothenoyl-L-cysteine (R04391, EC 2.7.1.33). Catalysed by type I pantothenate kinase: QY76_01995.

Modules complete in this genome:
- Valine/isoleucine biosynthesis, pyruvate => valine / 2-oxobutanoate => isoleucine (M00019)
- Pantothenate biosynthesis, valine/L-aspartate => pantothenate (M00119)
- Coenzyme A biosynthesis, pantothenate => CoA (M00120)
